A KEGG organism pathway
Organism: Burkholderia pseudomallei 1710b (Prokaryotes > Bacteria > Betaproteobacteria > Burkholderia) (part 7 of 11)
Genes are placed on KEGG's reference pathway by orthology. The organism may not use every step.

Further reactions
* 5'-Methylthioadenosine <=> 5-Methylthio-D-ribose. 5'-Methylthioadenosine + H2O <=> Adenine + 5-Methylthio-D-ribose (R01401, EC 3.2.2.9). Catalysed by adenosylhomocysteine nucleosidase: mtnN (BURPS1710b_1848).
* 5'-Methylthioadenosine <=> S-Methyl-5-thio-D-ribose 1-phosphate. 5'-Methylthioadenosine + Orthophosphate <=> Adenine + S-Methyl-5-thio-D-ribose 1-phosphate (R01402, EC 2.4.2.28). Catalysed by purine-nucleoside/S-methyl-5'-thioadenosine phosphorylase / adenosine deaminase: BURPS1710b_2332.
* 4-Methylthio-2-oxobutanoic acid <=> L-Methionine. 4-Methylthio-2-oxobutanoic acid + L-Glutamate <=> L-Methionine + 2-Oxoglutarate (R07396, EC 2.6.1.57). Catalysed by aromatic-amino-acid transaminase: tyrB2, tyrB, tyrB1.
* Geranylgeranyl diphosphate <=> Prephytoene diphosphate. 2 Geranylgeranyl diphosphate <=> Diphosphate + Prephytoene diphosphate (R02065, EC 2.5.1.32). Catalysed by 15-cis-phytoene synthase: BURPS1710b_2502.
* Prephytoene diphosphate <=> 15-cis-Phytoene. Prephytoene diphosphate <=> Diphosphate + 15-cis-Phytoene (R04218, EC 2.5.1.32). Catalysed by 15-cis-phytoene synthase: BURPS1710b_2502.
* trans-Anhydromevalonate 5-phosphate <=> Isopentenyl phosphate. trans-Anhydromevalonate 5-phosphate <=> Isopentenyl phosphate + CO2 (R12895, EC 4.1.1.126). Catalysed by flavin prenyltransferase: ubiX.
* 5-Methylphenazine-1-carboxylate <=> Pyocyanine. 5-Methylphenazine-1-carboxylate + NADH + Oxygen <=> Pyocyanine + NAD+ + CO2 + H2O (R11346, EC 1.14.13.218). Catalysed by 5-methylphenazine-1-carboxylate 1-monooxygenase: BURPS1710b_A1214.
* 5-Oxopentanoate <=> Glutarate. 5-Oxopentanoate + NAD+ + H2O <=> Glutarate + NADH + H+ (R02401, EC 1.2.1.20). Catalysed by succinate-semialdehyde dehydrogenase / glutarate-semialdehyde dehydrogenase: gabD.
* Glutarate <=> Glutaryl-CoA. Glutarate + Succinyl-CoA <=> Glutaryl-CoA + Succinate (R13035, EC 2.8.3.-). Catalysed by glutaryl-CoA transferase: BURPS1710b_1814.
* Glutaryl-CoA <=> Crotonoyl-CoA. Glutaryl-CoA + Electron-transferring flavoprotein <=> Crotonoyl-CoA + Reduced electron-transferring flavoprotein + CO2 (R02488, EC 1.3.8.6). Catalysed by glutaryl-CoA dehydrogenase: BURPS1710b_3237.
* Chorismate <=> Isochorismate (R01717, EC 5.4.4.2). Catalysed by salicylate biosynthesis isochorismate synthase: pchA (BURPS1710b_A2145).
* D-Lysine <=> 6-Amino-2-oxohexanoate (R13034). Catalysed by D-lysine oxidase: dadA (BURPS1710b_A2137).
* Delta1-Piperideine-2-carboxylate <=> L-Pipecolate. L-Pipecolate + NADP+ <=> Delta1-Piperideine-2-carboxylate + NADPH + H+ (R02203, EC 1.5.1.1, 1.5.1.21). Catalysed by delta1-piperideine-2-carboxylate reductase: BURPS1710b_A1882; 1-piperideine-2-carboxylate/1-pyrroline-2-carboxylate reductase [NAD(P)H]: BURPS1710b_A2543.
* L-2-Aminoadipate 6-semialdehyde <=> L-2-Aminoadipate (R13037). Catalysed by L-aminoadipate-semialdehyde dehydrogenase: BURPS1710b_A0495.
* L-2-Aminoadipate <=> 2-Oxoadipate. L-2-Aminoadipate + 2-Oxoglutarate <=> 2-Oxoadipate + L-Glutamate (R01939, EC 2.6.1.39). Catalysed by 2-aminoadipate transaminase: BURPS1710b_1314, BURPS1710b_A0496.
* Hydroxypyruvate <=> D-Glycerate. D-Glycerate + NAD+ <=> Hydroxypyruvate + NADH + H+ (R01388, EC 1.1.1.81). Catalysed by glyoxylate/hydroxypyruvate/2-ketogluconate reductase: tkrA (BURPS1710b_2286), BURPS1710b_2926; glyoxylate/hydroxypyruvate reductase: BURPS1710b_0544.
* D-Glycerate <=> 2-Phospho-D-glycerate. D-Glycerate + ATP <=> 2-Phospho-D-glycerate + ADP (R08572, EC 2.7.1.165). Catalysed by glycerate 2-kinase: glxK (BURPS1710b_2484), glxK (BURPS1710b_A1637).
* 2-Phosphoglycolate <=> Glycolate. 2-Phosphoglycolate + H2O <=> Glycolate + Orthophosphate (R01334, EC 3.1.3.18). Catalysed by phosphoglycolate phosphatase: BURPS1710b_2916, gph (BURPS1710b_3574).
* Glycolate + Oxygen <=> Glyoxylate + Hydrogen peroxide (R00475, EC 1.1.3.15). Catalysed by glycolate dehydrogenase FAD-linked subunit: glcD (BURPS1710b_3342); glycolate dehydrogenase FAD-binding subunit: glcE (BURPS1710b_3343); glycolate dehydrogenase iron-sulfur subunit: glcF (BURPS1710b_3345).
* Glyoxylate + L-Glutamate <=> 2-Oxoglutarate + Glycine. Glycine + 2-Oxoglutarate <=> Glyoxylate + L-Glutamate (R00372, EC 2.6.1.-). Catalysed by 2-aminoadipate transaminase: BURPS1710b_1314, BURPS1710b_A0496.
* Glyoxylate <=> Glycine. L-Alanine + Glyoxylate <=> Pyruvate + Glycine (R00369, EC 2.6.1.-). Catalysed by 2-aminoadipate transaminase: BURPS1710b_1314, BURPS1710b_A0496.
* Hydroxypyruvate <=> D-Glycerate. D-Glycerate + NADP+ <=> Hydroxypyruvate + NADPH + H+ (R01392, EC 1.1.1.79, 1.1.1.81). Catalysed by glyoxylate/hydroxypyruvate/2-ketogluconate reductase: tkrA, BURPS1710b_2926; glyoxylate/hydroxypyruvate reductase: BURPS1710b_0544.
* D-Ribulose 1-phosphate <=> Glycerone phosphate. D-Ribulose 1-phosphate <=> Glycerone phosphate + Glycolaldehyde (R12696, EC 4.1.2.17). Catalysed by L-fuculose-phosphate aldolase: BURPS1710b_1161.
* Demethylmenaquinol <=> Menaquinol. Demethylmenaquinol + S-Adenosyl-L-methionine <=> Menaquinol + S-Adenosyl-L-homocysteine (R09736, EC 2.1.1.163). Catalysed by demethylmenaquinone methyltransferase / 2-methoxy-6-polyprenyl-1,4-benzoquinol methylase: ubiE.
* Xylitol <=> D-Xylulose. Xylitol + NAD+ <=> D-Xylulose + NADH + H+ (R01896, EC 1.1.1.9). Catalysed by D-xylulose reductase: BURPS1710b_A0234.
* D-Xylulose <=> D-Xylulose 5-phosphate. ATP + D-Xylulose <=> ADP + D-Xylulose 5-phosphate (R01639, EC 2.7.1.17). Catalysed by xylulokinase: BURPS1710b_1022, xylB (BURPS1710b_1046), xylB (BURPS1710b_A0237), BURPS1710b_A1144.
* trans-Cinnamate <=> cis-3-(3-Carboxyethenyl)-3,5-cyclohexadiene-1,2-diol. trans-Cinnamate + Oxygen + NADH + H+ <=> cis-3-(3-Carboxyethenyl)-3,5-cyclohexadiene-1,2-diol + NAD+ (R06783, EC 1.14.12.19). Catalysed by 3-phenylpropionate/trans-cinnamate dioxygenase ferredoxin reductase component: mopA (BURPS1710b_A2504); 3-phenylpropionate/trans-cinnamate dioxygenase ferredoxin component: hcaA12 (BURPS1710b_A2492).
* trans-3-Hydroxycinnamate <=> trans-2,3-Dihydroxycinnamate. trans-3-Hydroxycinnamate + Oxygen + NADH + H+ <=> trans-2,3-Dihydroxycinnamate + H2O + NAD+ (R06787, EC 1.14.13.127). Catalysed by 3-(3-hydroxy-phenyl)propionate hydroxylase: BURPS1710b_3231.
* p-Tolualdehyde <=> Toluate. p-Tolualdehyde + NADP+ + H2O <=> Toluate + NADPH + H+ (R05289, EC 1.2.1.28). Catalysed by benzaldehyde dehydrogenase (NAD): vdh (BURPS1710b_1049).
* 2-Methylbenzaldehyde <=> o-Toluate. 2-Methylbenzaldehyde + NADP+ + H2O <=> o-Toluate + NADPH + H+ (R05663, EC 1.2.1.28). Catalysed by benzaldehyde dehydrogenase (NAD): vdh.
* 3-Methylbenzaldehyde <=> m-Methylbenzoate. 3-Methylbenzaldehyde + NADP+ + H2O <=> m-Methylbenzoate + NADPH + H+ (R05664, EC 1.2.1.28). Catalysed by benzaldehyde dehydrogenase (NAD): vdh.
* Tetracycline <=> Chlortetracycline. Tetracycline + FADH2 + Cl- + Oxygen + H+ <=> Chlortetracycline + FAD + 2 H2O (R11478, EC 1.14.19.49). Catalysed by tetracycline 7-halogenase / FADH2 O2-dependent halogenase: prnC.
* Isopenicillin N <=> Penicillin N (R04147, EC 5.1.1.17). Catalysed by isopenicillin-N epimerase: cefD (BURPS1710b_A2417).
* Pyruvate <=> L-Alanine. L-Alanine + 2-Oxoglutarate <=> Pyruvate + L-Glutamate (R00258, EC 2.6.1.2). Catalysed by alanine-synthesizing transaminase: BURPS1710b_2397.
* N-Acetyl-L-citrulline <=> L-Citrulline. N-Acetyl-L-citrulline + H2O <=> Acetate + L-Citrulline (R09107, EC 3.5.1.16). Catalysed by acetylornithine deacetylase: argE.
* Anthraniloyl-CoA <=> 2-Methylquinolin-4-ol. Anthraniloyl-CoA + 2 Malonyl-CoA <=> 2-Methylquinolin-4-ol + 3 CO2 + 3 CoA (R12049, EC 2.3.1.-). Catalysed by acyl carrier protein: BURPS1710b_0097, acpP (BURPS1710b_2904).
* Indoleglycerol phosphate <=> Indole. Indoleglycerol phosphate <=> Indole + D-Glyceraldehyde 3-phosphate (R02340, EC 4.2.1.20). Catalysed by tryptophan synthase alpha chain: trpA; tryptophan synthase beta chain: trpB.
* D-4'-Phosphopantothenate <=> (R)-4'-Phosphopantothenoyl-L-cysteine. CTP + D-4'-Phosphopantothenate + L-Cysteine <=> CMP + Diphosphate + (R)-4'-Phosphopantothenoyl-L-cysteine (R04231, EC 6.3.2.5). Catalysed by phosphopantothenoylcysteine decarboxylase / phosphopantothenate---cysteine ligase: coaBC (BURPS1710b_1120).
* (R)-4'-Phosphopantothenoyl-L-cysteine <=> Pantetheine 4'-phosphate. (R)-4'-Phosphopantothenoyl-L-cysteine <=> Pantetheine 4'-phosphate + CO2 (R03269, EC 4.1.1.36). Catalysed by phosphopantothenoylcysteine decarboxylase / phosphopantothenate---cysteine ligase: coaBC.
* Pantetheine 4'-phosphate <=> Dephospho-CoA. ATP + Pantetheine 4'-phosphate <=> Diphosphate + Dephospho-CoA (R03035, EC 2.7.7.3). Catalysed by pantetheine-phosphate adenylyltransferase: coaD (BURPS1710b_0748).
* Acetate <=> Acetyl-CoA. ATP + Acetate + CoA <=> AMP + Diphosphate + Acetyl-CoA (R00235, EC 6.2.1.1). Catalysed by acetyl-CoA synthetase: acsA (BURPS1710b_1709), acsA (BURPS1710b_A1939), acsA (BURPS1710b_A2179).
* L-Gulonate <=> L-Gulono-1,4-lactone. L-Gulono-1,4-lactone + H2O <=> L-Gulonate (R02933, EC 3.1.1.17). Catalysed by gluconolactonase: BURPS1710b_A1542.
* 5,10-Methylenetetrahydrofolate <=> 5-Methyltetrahydrofolate. 5-Methyltetrahydrofolate + NAD+ <=> 5,10-Methylenetetrahydrofolate + NADH + H+ (R07168, EC 1.5.1.54). Catalysed by methylenetetrahydrofolate reductase (NADH): metF (BURPS1710b_0055).
* L-4-Hydroxyphenylglycine + L-Arginine + L-Serine <=> Nocardicin G. 5 ATP + 3 L-4-Hydroxyphenylglycine + L-Arginine + L-Serine + H2O <=> 5 AMP + 5 Diphosphate + Nocardicin G + L-4-Hydroxyphenylglycyl-L-arginine (R10880). Catalysed by MbtH protein: BURPS1710b_2077, BURPS1710b_2147, BURPS1710b_A0270.
* 5-Aminopentanal <=> 5-Aminopentanoate. 5-Aminopentanal + NAD+ + H2O <=> 5-Aminopentanoate + NADH + H+ (R12215, EC 1.2.1.19). Catalysed by aminobutyraldehyde dehydrogenase: BURPS1710b_A1857.
* Phosphoenolpyruvate <=> 3-Phosphonopyruvate (R00661, EC 5.4.2.9). Catalysed by phosphoenolpyruvate phosphomutase: pepM (BURPS1710b_A2065).
* 3-Phosphonopyruvate <=> Phosphonoacetaldehyde. 3-Phosphonopyruvate <=> Phosphonoacetaldehyde + CO2 (R04053, EC 4.1.1.82). Catalysed by phosphonopyruvate decarboxylase: ppd (BURPS1710b_A2064), fom2 (BURPS1710b_A2172).
* Thiamin monophosphate <=> Thiamine. Thiamin monophosphate + H2O <=> Thiamine + Orthophosphate (R02135, EC 3.1.3.1, 3.1.3.100). Catalysed by alkaline phosphatase: BURPS1710b_0567, phoA2; ribosome biogenesis GTPase / thiamine phosphate phosphatase: rsgA (BURPS1710b_2960).
* 2-trans,6-trans-Farnesal <=> Farnesoic acid. 2-trans,6-trans-Farnesal + NAD+ + H2O <=> Farnesoic acid + NADH + H+ (R08146, EC 1.2.1.3). Catalysed by aldehyde dehydrogenase (NAD+): BURPS1710b_1235, aldA.
* 3-Ureidopropionate <=> beta-Alanine. 3-Ureidopropionate + H2O <=> beta-Alanine + CO2 + Ammonia (R00905, EC 3.5.1.6). Catalysed by beta-ureidopropionase / N-carbamoyl-L-amino-acid hydrolase: amaB-1 (BURPS1710b_1308), BURPS1710b_2180.
* (R)-3-Ureidoisobutyrate <=> (R)-3-Amino-2-methylpropanoate. (R)-3-Ureidoisobutyrate + H2O <=> (R)-3-Amino-2-methylpropanoate + CO2 + Ammonia (R04666, EC 3.5.1.6). Catalysed by beta-ureidopropionase / N-carbamoyl-L-amino-acid hydrolase: amaB-1, BURPS1710b_2180.
* L-Threonine <=> 2-Oxobutanoate. L-Threonine <=> 2-Oxobutanoate + Ammonia (R00996, EC 4.3.1.19). Catalysed by threonine dehydratase: ilvA, tdcB.
* (Gal)1 (GlcNAc)2 (S)1 <=> (Gal)1 (GlcNAc)1 (S)1. G13074 + H2O <=> G01391 + N-Acetyl-D-glucosamine (R07809, EC 3.2.1.52). Catalysed by hexosaminidase: bcc1 (BURPS1710b_0725).
* (Gal)1 (GlcNAc)2 (S)2 <=> (Gal)1 (GlcNAc)1 (S)1. G13073 + H2O <=> G01391 + N-Acetyl-D-glucosamine 6-sulfate (R07810, EC 3.2.1.52). Catalysed by hexosaminidase: bcc1.
* S-Adenosyl-L-homocysteine <=> S-Ribosyl-L-homocysteine. S-Adenosyl-L-homocysteine + H2O <=> S-Ribosyl-L-homocysteine + Adenine (R00194, EC 3.2.2.9). Catalysed by adenosylhomocysteine nucleosidase: mtnN.
* 7,8-Dihydroneopterin 3'-triphosphate <=> 6-Pyruvoyltetrahydropterin. 7,8-Dihydroneopterin 3'-triphosphate <=> 6-Pyruvoyltetrahydropterin + Triphosphate (R04286, EC 4.2.3.12). Catalysed by 6-pyruvoyltetrahydropterin/6-carboxytetrahydropterin synthase: queD.
* L-Serine <=> O-Acetyl-L-serine. L-Serine + Acetyl-CoA <=> O-Acetyl-L-serine + CoA (R00586, EC 2.3.1.30). Catalysed by serine O-acetyltransferase: cysE (BURPS1710b_2686), srpH (BURPS1710b_A0365), cysE (BURPS1710b_A1547).
* Ammonia <=> L-Glutamine. ATP + L-Glutamate + Ammonia <=> ADP + Orthophosphate + L-Glutamine (R00253, EC 6.3.1.2). Catalysed by glutamine synthetase: glnA (BURPS1710b_2770), BURPS1710b_2788, glnA (BURPS1710b_A2022).
* (2R)-3-Sulfolactate <=> 3-Sulfopyruvate. (2R)-3-Sulfolactate + NAD+ <=> 3-Sulfopyruvate + NADH + H+ (R07136, EC 1.1.1.37). Catalysed by malate dehydrogenase: mdh.
* L-Aspartate 4-semialdehyde <=> L-2,4-Diaminobutanoate. L-Glutamate + L-Aspartate 4-semialdehyde <=> 2-Oxoglutarate + L-2,4-Diaminobutanoate (R06977, EC 2.6.1.76). Catalysed by diaminobutyrate-2-oxoglutarate transaminase: rhbA (BURPS1710b_0696), BURPS1710b_A0697.
* 3-Oxopropanoate <=> Acetyl-CoA. 3-Oxopropanoate + CoA + NAD+ <=> Acetyl-CoA + CO2 + NADH + H+ (R00705, EC 1.2.1.18, 1.2.1.27). Catalysed by malonate-semialdehyde dehydrogenase (acetylating) / methylmalonate-semialdehyde dehydrogenase: mmsA (BURPS1710b_0202), mmsA (BURPS1710b_A2180), mmsA (BURPS1710b_A2319).
* 3-Oxopropanoate <=> Acetyl-CoA. 3-Oxopropanoate + CoA + NADP+ <=> Acetyl-CoA + CO2 + NADPH + H+ (R00706, EC 1.2.1.18). Catalysed by malonate-semialdehyde dehydrogenase (acetylating) / methylmalonate-semialdehyde dehydrogenase: mmsA.
* O-Phospho-L-homoserine <=> L-Threonine. O-Phospho-L-homoserine + H2O <=> L-Threonine + Orthophosphate (R01466, EC 4.2.3.1). Catalysed by threonine synthase: thrC (BURPS1710b_2395).
* Dephospho-CoA <=> CoA. ATP + Dephospho-CoA <=> ADP + CoA (R00130, EC 2.7.1.24). Catalysed by dephospho-CoA kinase: coaE (BURPS1710b_3530).
* Reduced FMN <=> FMN. Reduced FMN + NAD+ <=> FMN + NADH + H+ (R05705, EC 1.5.1.36). Catalysed by flavin-dependent trigonelline monooxygenase, reductase component: ntaB (BURPS1710b_2215).
* D-Altronate <=> 2-Dehydro-3-deoxy-D-gluconate. D-Altronate <=> 2-Dehydro-3-deoxy-D-gluconate + H2O (R01540, EC 4.2.1.7). Catalysed by altronate dehydratase large subunit: uxaA (BURPS1710b_A2373).
* 3-Aminopropanal <=> beta-Alanine. 3-Aminopropanal + NAD+ + H2O <=> beta-Alanine + NADH + H+ (R00904, EC 1.2.1.3). Catalysed by aldehyde dehydrogenase (NAD+): BURPS1710b_1235, aldA.
* 8-Amino-7-(carboxyamino)nonanoate <=> Dethiobiotin. 8-Amino-7-(carboxyamino)nonanoate + ATP <=> Dethiobiotin + ADP + Orthophosphate (R12934, EC 6.3.3.3). Catalysed by dethiobiotin synthetase: bioD.
* L-Histidine <=> Hercynine. L-Histidine + 3 S-Adenosyl-L-methionine + H+ <=> Hercynine + 3 S-Adenosyl-L-homocysteine (R01169, EC 2.1.1.44). Catalysed by L-histidine Nalpha-methyltransferase: BURPS1710b_A2289.
* 1D-myo-Inositol 3-phosphate <=> myo-Inositol. 1D-myo-Inositol 3-phosphate + H2O <=> myo-Inositol + Orthophosphate (R01187, EC 3.1.3.25). Catalysed by myo-inositol-1(or 4)-monophosphatase: suhB (BURPS1710b_2689).
* N4-Acetylaminobutanal <=> 4-Acetamidobutanoate. N4-Acetylaminobutanal + NAD+ + H2O <=> 4-Acetamidobutanoate + NADH + H+ (R05050, EC 1.2.1.3). Catalysed by aldehyde dehydrogenase (NAD+): BURPS1710b_1235, aldA.
* L-Tyrosine <=> 3,4-Dihydroxy-L-phenylalanine. L-Tyrosine + Oxygen <=> 3,4-Dihydroxy-L-phenylalanine + H2O (R00731, EC 1.14.18.1). Catalysed by tyrosinase: BURPS1710b_A0806.
* (S)-Malate <=> Pyruvate + CO2. (S)-Malate + NADP+ <=> Pyruvate + CO2 + NADPH + H+ (R00216, EC 1.1.1.40). Catalysed by malate dehydrogenase (oxaloacetate-decarboxylating)(NADP+): maeB-2 (BURPS1710b_0019), maeB (BURPS1710b_3474).
* 1-Acyl-sn-glycerol 3-phosphate <=> Phosphatidate. Phosphatidate + CoA <=> 1-Acyl-sn-glycerol 3-phosphate + Acyl-CoA (R02241, EC 2.3.1.51). Catalysed by 1-acyl-sn-glycerol-3-phosphate acyltransferase: nlaB (BURPS1710b_0878), plsC (BURPS1710b_3165).
* dTDP-4-oxo-6-deoxy-D-glucose <=> dTDP-4-amino-4,6-dideoxy-D-glucose. dTDP-4-amino-4,6-dideoxy-D-glucose + 2-Oxoglutarate <=> dTDP-4-oxo-6-deoxy-D-glucose + L-Glutamate (R02773, EC 2.6.1.33). Catalysed by dTDP-4-amino-4,6-dideoxy-D-glucose transaminase: vioA (BURPS1710b_0095).
* (S)-1-Pyrroline-5-carboxylate <=> L-Proline. L-Proline + NAD+ <=> (S)-1-Pyrroline-5-carboxylate + NADH + H+ (R01248, EC 1.5.1.2). Catalysed by pyrroline-5-carboxylate reductase: proC.
* Prephenate <=> L-Arogenate. Oxaloacetate + L-Arogenate <=> L-Aspartate + Prephenate (R01731, EC 2.6.1.57). Catalysed by aromatic-amino-acid transaminase: tyrB2, tyrB, tyrB1.
* Benzaldehyde <=> Benzoate. Benzaldehyde + NAD+ + H2O <=> Benzoate + NADH + H+ (R01419, EC 1.2.1.28). Catalysed by benzaldehyde dehydrogenase (NAD): vdh.
* L-Arogenate <=> L-Phenylalanine. L-Arogenate <=> L-Phenylalanine + H2O + CO2 (R00691, EC 4.2.1.51, 4.2.1.91). Catalysed by cyclohexadienyl dehydratase: pheC; chorismate mutase / prephenate dehydratase: pheA.
* UDP-glucuronate <=> UDP-D-xylose. UDP-glucuronate <=> UDP-D-xylose + CO2 (R01384, EC 4.1.1.35). Catalysed by UDP-glucuronate decarboxylase: rfbB (BURPS1710b_A1378).
* N-Acylsphingosine <=> Glucosylceramide. UDP-glucose + N-Acylsphingosine <=> UDP + Glucosylceramide (R01497, EC 2.4.1.80). Catalysed by ceramide glucosyltransferase: BURPS1710b_0488, BURPS1710b_2860.
* Sphingosine 1-phosphate <=> Ethanolamine phosphate. Sphingosine 1-phosphate <=> Ethanolamine phosphate + Hexadecenal (R06516, EC 4.1.2.27). Catalysed by sphinganine-1-phosphate aldolase: BURPS1710b_A1139, BURPS1710b_A1143.
* Nitrate <=> Nitrite. Nitrate + Hydroquinone <=> Nitrite + Quinone + H2O (R09497, EC 1.7.5.1). Catalysed by nitrate reductase / nitrite oxidoreductase, alpha subunit: BURPS1710b_2757, BURPS1710b_A0122; nitrate reductase / nitrite oxidoreductase, beta subunit: narH; nitrate reductase gamma subunit: narI.
* Starch <=> D-Glucose 1-phosphate. Starch + Orthophosphate <=> Amylose + D-Glucose 1-phosphate (R02111, EC 2.4.1.1). Catalysed by 4-alpha-glucanotransferase: malQ (BURPS1710b_1734).
* D-Glucose 1-phosphate <=> D-Glucose 6-phosphate (R08639, EC 5.4.2.2). Catalysed by phosphomannomutase / phosphoglucomutase: BURPS1710b_3143.
* Thiosulfate <=> Tetrathionate. 2 Thiosulfate + 2 Ferricytochrome c <=> Tetrathionate + 2 Ferrocytochrome c (R00029, EC 1.8.2.2). Catalysed by thiosulfate dehydrogenase: BURPS1710b_A0804.
* UDP-N-acetyl-alpha-D-glucosamine <=> UDP-N-acetyl-D-mannosamine (R00420, EC 5.1.3.14). Catalysed by UDP-N-acetylglucosamine 2-epimerase (non-hydrolysing): BURPS1710b_A1131.
* Hexadecanoic acid <=> Palmitoyl-CoA. ATP + Hexadecanoic acid + CoA <=> AMP + Palmitoyl-CoA + Diphosphate (R01280, EC 6.2.1.3). Catalysed by long-chain-fatty-acid---CoA ligase: BURPS1710b_1068, BURPS1710b_1957, BURPS1710b_3556, BURPS1710b_A1154.
* Ubiquinone + NADH + H+ => Ubiquinol + NAD+. Ubiquinone + NADH + H+ + 4 H+ <=> Ubiquinol + NAD+ + 4 H+ (R11945, EC 7.1.1.2). Catalysed by NADH-quinone oxidoreductase subunit A: nuoA (BURPS1710b_1435); NADH-quinone oxidoreductase subunit B: nuoB (BURPS1710b_1436), nuoB-2 (BURPS1710b_3588); NADH-quinone oxidoreductase subunit C: nuoC (BURPS1710b_1437); NADH-quinone oxidoreductase subunit D: nuoD (BURPS1710b_1438); NADH-quinone oxidoreductase subunit E: nuoE (BURPS1710b_1439); NADH-quinone oxidoreductase subunit F: nuoF (BURPS1710b_1440); NADH-quinone oxidoreductase subunit G: BURPS1710b_1441; NADH-quinone oxidoreductase subunit H: nuoH (BURPS1710b_1442); NADH-quinone oxidoreductase subunit I: nuoI (BURPS1710b_1443); NADH-quinone oxidoreductase subunit J: nuoJ (BURPS1710b_1444); NADH-quinone oxidoreductase subunit K: nuoK (BURPS1710b_1445); NADH-quinone oxidoreductase subunit L: nuoL (BURPS1710b_1446); NADH-quinone oxidoreductase subunit M: nuoM (BURPS1710b_1448); NADH-quinone oxidoreductase subunit N: nuoN (BURPS1710b_1449).
* D-Ribose 5-phosphate <=> 5-Phospho-alpha-D-ribose 1-diphosphate. ATP + D-Ribose 5-phosphate <=> AMP + 5-Phospho-alpha-D-ribose 1-diphosphate (R01049, EC 2.7.6.1). Catalysed by ribose-phosphate pyrophosphokinase: prsA (BURPS1710b_0753).
* 2-Oxoadipate <=> Glutaryl-CoA. 2-Oxoadipate + CoA + NAD+ <=> Glutaryl-CoA + CO2 + NADH + H+ (R01933, EC 1.2.1.-). Catalysed by dihydrolipoyl dehydrogenase: lpdA; 2-oxoglutarate dehydrogenase E2 component (dihydrolipoamide succinyltransferase): sucB.
* 3-Dehydroshikimate <=> 3,4-Dihydroxybenzoate. 3-Dehydroshikimate <=> 3,4-Dihydroxybenzoate + H2O (R01627, EC 4.2.1.118). Catalysed by 3-dehydroshikimate dehydratase: BURPS1710b_A1894.
* Malonyl-[acyl-carrier protein] + Hexadecanoyl-[acp] <=> 3-Oxostearoyl-[acp]. Hexadecanoyl-[acp] + Malonyl-[acyl-carrier protein] <=> 3-Oxostearoyl-[acp] + Acyl-carrier protein + CO2 (R07762, EC 2.3.1.179). Catalysed by 3-oxoacyl-[acyl-carrier-protein] synthase II: fabF.
* 3-Oxostearoyl-[acp] <=> (3R)-3-Hydroxyoctadecanoyl-[acyl-carrier protein]. 3-Oxostearoyl-[acp] + NADPH + H+ <=> (3R)-3-Hydroxyoctadecanoyl-[acyl-carrier protein] + NADP+ (R07763, EC 1.1.1.100). Catalysed by 3-oxoacyl-[acyl-carrier protein] reductase: tsaC, BURPS1710b_1388, fabG, BURPS1710b_A0256, BURPS1710b_A2464.
* (3R)-3-Hydroxyoctadecanoyl-[acyl-carrier protein] <=> (2E)-Octadecenoyl-[acp]. (3R)-3-Hydroxyoctadecanoyl-[acyl-carrier protein] <=> (2E)-Octadecenoyl-[acp] + H2O (R07764, EC 2.3.1.-, 4.2.1.-). Catalysed by 3-hydroxyacyl-[acyl-carrier-protein] dehydratase: fabZ.
* (2E)-Octadecenoyl-[acp] <=> Octadecanoyl-[acyl-carrier protein]. (2E)-Octadecenoyl-[acp] + NADH + H+ <=> Octadecanoyl-[acyl-carrier protein] + NAD+ (R07765, EC 1.3.1.9). Catalysed by enoyl-[acyl-carrier protein] reductase I: fabI, fabI-1.
* Retinol <=> Retinal. Retinol + NAD+ <=> Retinal + NADH + H+ (R02124, EC 1.1.1.1). Catalysed by S-(hydroxymethyl)glutathione dehydrogenase / alcohol dehydrogenase: flhA (BURPS1710b_1025); alcohol dehydrogenase, propanol-preferring: BURPS1710b_A1018, adhA (BURPS1710b_A1046).
* CoA <=> Acyl-carrier protein. CoA + Apo-[acyl-carrier protein] <=> Adenosine 3',5'-bisphosphate + Acyl-carrier protein (R01625, EC 2.7.8.-). Catalysed by 4'-phosphopantetheinyl transferase: BURPS1710b_2797, mtaA (BURPS1710b_A1400).
* Acetoacetyl-CoA <=> Acetoacetate. Succinyl-CoA + Acetoacetate <=> Succinate + Acetoacetyl-CoA (R00410, EC 2.8.3.5). Catalysed by 3-oxoacid CoA-transferase subunit A: scoA (BURPS1710b_1877); 3-oxoacid CoA-transferase subunit B: scoB (BURPS1710b_1878).
* (S)-3-Hydroxybutanoyl-CoA <=> (R)-3-Hydroxybutanoyl-CoA (R03276, EC 5.1.2.3). Catalysed by 3-hydroxyacyl-CoA dehydrogenase / enoyl-CoA hydratase / 3-hydroxybutyryl-CoA epimerase: fadB.
* (R)-3-Hydroxybutanoyl-CoA <=> Poly-beta-hydroxybutyrate. n (R)-3-Hydroxybutanoyl-CoA <=> Poly-beta-hydroxybutyrate + n CoA (R04254, EC 2.3.1.304). Catalysed by poly[(R)-3-hydroxyalkanoate] polymerase subunit PhaC: phaC (BURPS1710b_2331), phbC (BURPS1710b_A1057).
* Poly-beta-hydroxybutyrate <=> (R)-3-((R)-3-Hydroxybutanoyloxy)butanoate. Poly-beta-hydroxybutyrate + H2O <=> Poly[(R)-3-hydroxybutanoate]x + (R)-3-((R)-3-Hydroxybutanoyloxy)butanoate (R05118, EC 3.1.1.75). Catalysed by poly(3-hydroxybutyrate) depolymerase: phaZ (BURPS1710b_1339), phaZ (BURPS1710b_1740).
* (R)-3-((R)-3-Hydroxybutanoyloxy)butanoate <=> (R)-3-Hydroxybutanoate. (R)-3-((R)-3-Hydroxybutanoyloxy)butanoate + H2O <=> 2 (R)-3-Hydroxybutanoate (R00048, EC 3.1.1.22). Catalysed by hydroxybutyrate-dimer hydrolase: BURPS1710b_3200.
* Crotonoyl-CoA <=> Butanoyl-CoA. Butanoyl-CoA + NAD+ <=> Crotonoyl-CoA + NADH + H+ (R01171, EC 1.3.1.44). Catalysed by enoyl-[acyl-carrier protein] reductase / trans-2-enoyl-CoA reductase (NAD+): BURPS1710b_1803.
* 3-Oxopropanoate <=> beta-Alanine. L-Alanine + 3-Oxopropanoate <=> Pyruvate + beta-Alanine (R00907, EC 2.6.1.18). Catalysed by beta-alanine--pyruvate transaminase: aptA (BURPS1710b_3126), BURPS1710b_A2318.
* 3-Oxopropanoate <=> beta-Alanine. beta-Alanine + 2-Oxoglutarate <=> 3-Oxopropanoate + L-Glutamate (R00908, EC 2.6.1.19). Catalysed by 4-aminobutyrate aminotransferase: gabT.
* Propanoyl-CoA <=> Propanoyl phosphate. Propanoyl-CoA + Orthophosphate <=> Propanoyl phosphate + CoA (R00921, EC 2.3.1.8). Catalysed by phosphate acetyltransferase: BURPS1710b_A1058.
* Propanoyl-CoA <=> 2-Methylacetoacetyl-CoA. Propanoyl-CoA + Acetyl-CoA <=> CoA + 2-Methylacetoacetyl-CoA (R00927, EC 2.3.1.16). Catalysed by acetyl-CoA acyltransferase: atoB-2, fadA.
* Propanoyl-CoA <=> Enzyme N6-(S-propyldihydrolipoyl)lysine. Propanoyl-CoA + Enzyme N6-(dihydrolipoyl)lysine <=> CoA + Enzyme N6-(S-propyldihydrolipoyl)lysine (R10998, EC 2.3.1.168). Catalysed by 2-oxoisovalerate dehydrogenase E2 component (dihydrolipoyl transacylase): bkdB.
* 2,5-Dichloro-4-oxohex-2-enedioate <=> 2,5-Dichloro-carboxymethylenebut-2-en-4-olide. 2,5-Dichloro-carboxymethylenebut-2-en-4-olide + H2O <=> 2,5-Dichloro-4-oxohex-2-enedioate (R06835, EC 3.1.1.45). Catalysed by carboxymethylenebutenolidase: BURPS1710b_A0848.
* L-Glutamate <=> L-Glutamine. L-Glutamine + H2O <=> L-Glutamate + Ammonia (R00256, EC 3.5.1.2, 6.3.5.5). Catalysed by glutaminase: glsA (BURPS1710b_A2189); carbamoyl-phosphate synthase large subunit: carB; carbamoyl-phosphate synthase small subunit: carA.
* L-Glutamate <=> D-Glutamate (R00260, EC 5.1.1.3). Catalysed by glutamate racemase: murI (BURPS1710b_A1934).
* 2-Oxoglutarate <=> L-Glutamate. 2 L-Glutamate + NADP+ <=> L-Glutamine + 2-Oxoglutarate + NADPH + H+ (R00114, EC 1.4.1.13). Catalysed by glutamate synthase (NADPH) large chain: gltB; glutamate synthase (NADPH) small chain: BURPS1710b_3716.
* L-Glutamate <=> (S)-1-Pyrroline-5-carboxylate. (S)-1-Pyrroline-5-carboxylate + NAD+ + 2 H2O <=> L-Glutamate + NADH + H+ (R00707, EC 1.2.1.88). Catalysed by RHH-type transcriptional regulator, proline utilization regulon repressor / proline dehydrogenase / delta 1-pyrroline-5-carboxylate dehydrogenase: putA.
* 2-Oxoglutarate <=> L-Glutamate. L-Glutamate + NAD+ + H2O <=> 2-Oxoglutarate + Ammonia + NADH + H+ (R00243, EC 1.4.1.3). Catalysed by glutamate dehydrogenase (NAD(P)+): gdhA.
* Glyoxylate <=> 2-Hydroxy-3-oxopropanoate. 2 Glyoxylate <=> 2-Hydroxy-3-oxopropanoate + CO2 (R00013, EC 4.1.1.47). Catalysed by tartronate-semialdehyde synthase: gcl (BURPS1710b_2424).
* 2-Hydroxy-3-oxopropanoate <=> 2-Dehydro-3-deoxy-D-glucarate. 2-Hydroxy-3-oxopropanoate + Pyruvate <=> 2-Dehydro-3-deoxy-D-glucarate (R03277, EC 4.1.2.20). Catalysed by 2-dehydro-3-deoxyglucarate aldolase: hpcH (BURPS1710b_0359).
* Glyoxylate <=> Glycolate. Glycolate + NADP+ <=> Glyoxylate + NADPH + H+ (R00465, EC 1.1.1.79). Catalysed by glyoxylate/hydroxypyruvate/2-ketogluconate reductase: tkrA, BURPS1710b_2926; glyoxylate/hydroxypyruvate reductase: BURPS1710b_0544.
* L-erythro-4-Hydroxyglutamate <=> L-1-Pyrroline-3-hydroxy-5-carboxylate. L-1-Pyrroline-3-hydroxy-5-carboxylate + NAD+ + 2 H2O <=> L-erythro-4-Hydroxyglutamate + NADH + H+ (R04444, EC 1.2.1.88). Catalysed by RHH-type transcriptional regulator, proline utilization regulon repressor / proline dehydrogenase / delta 1-pyrroline-5-carboxylate dehydrogenase: putA.

Name of this pathway: Metabolic pathways - Burkholderia pseudomallei 1710b
KEGG pathway bpm01100
